A KEGG organism pathway
Organism: Xanthomonas citri subsp. citri Aw12879 (Prokaryotes > Bacteria > other Gammaproteobacteria > Xanthomonas)
Genes are placed on KEGG's reference pathway by orthology. The organism may not use every step.

## Interactions and regulation (reference wiring, genes placed by orthology)
UDPMurNAc(oyl-L-Ala-D-gamma-Glu-L-Lys-D-Ala-D-Ala) inhibits lysR.
lysR represses expression of ampC.
ampC inhibits beta-Lactam antibiotics.
beta-Lactam antibiotics indirectly activates proP.
proP indirectly activates bglX.
bglX indirectly inhibits lysR.

## Genes
proP (XCAW_00378): Permeases of the major facilitator superfamily [K08218]
bglX (XCAW_03014): Beta-glucosidase-related glycosidase [K01207; EC 3.2.1.52]
lysR (XCAW_03449): Transcriptional regulator [K17850]
ampC (XCAW_03343): Beta-lactamase class [K01467; EC 3.5.2.6]

Name of this pathway: beta-Lactam resistance - Xanthomonas citri subsp. citri Aw12879
KEGG pathway xci01501
Class: Human Diseases > Drug resistance: antimicrobial

## Modules complete in this genome
beta-Lactam resistance, Bla system (M00627)
